A KEGG organism pathway
Organism: Candidatus Arthromitus sp. SFB-mouse-NL (Prokaryotes > Bacteria > Clostridia > Neoarthromitus)
The steps and any description are KEGG's general ones. This genome's genes are matched to them by orthology.

Interactions and regulation (reference wiring, genes placed by orthology)
ptsI activates hpr by phosphorylation.
hpr activates SFBmNL_00740 [bglF]/SFBmNL_00752 [bglF], the complex of SFBmNL_01072 [celB]/SFBmNL_01088 [celB] + SFBmNL_01073 [celA] + SFBmNL_01041 [celC], SFBmNL_00221 [mtlA], the complex of SFBmNL_00369 [manZ] + SFBmNL_00368 [manY] + SFBmNL_00367 [manX] and the complex of SFBmNL_00758 [ulaA]/SFBmNL_01079 [ulaA] + SFBmNL_00757 [ulaC]/SFBmNL_01080 [ulaC] + SFBmNL_00759 [ulaB]/SFBmNL_01078 [ulaB] by phosphorylation.
The complex of SFBmNL_00369 [manZ] + SFBmNL_00368 [manY] + SFBmNL_00367 [manX] is linked to D-Mannose 6-phosphate (relation type not given).
SFBmNL_00740 [bglF]/SFBmNL_00752 [bglF] is linked to Arbutin 6-phosphate/Salicin 6-phosphate (relation type not given).
SFBmNL_00221 [mtlA] is linked to D-Mannitol 1-phosphate (relation type not given).
The complex of SFBmNL_00758 [ulaA]/SFBmNL_01079 [ulaA] + SFBmNL_00757 [ulaC]/SFBmNL_01080 [ulaC] + SFBmNL_00759 [ulaB]/SFBmNL_01078 [ulaB] is linked to L-Ascorbate 6-phosphate (relation type not given).
The complex of SFBmNL_01072 [celB]/SFBmNL_01088 [celB] + SFBmNL_01073 [celA] + SFBmNL_01041 [celC] is linked to N,N'-Diacetylchitobiose 6'-phosphate/6-Phospho-beta-D-glucosyl-(1,4)-D-glucose (relation type not given).
hpr activates SFBmNL_00690 [fruA] by phosphorylation.
D-Mannose is linked to the complex of SFBmNL_00369 [manZ] + SFBmNL_00368 [manY] + SFBmNL_00367 [manX] (relation type not given).
SFBmNL_00691 [fruK] is linked to beta-D-Fructose 1,6-bisphosphate (relation type not given).
Arbutin/Salicin is linked to SFBmNL_00740 [bglF]/SFBmNL_00752 [bglF] (relation type not given).
Mannitol is linked to SFBmNL_00221 [mtlA] (relation type not given).
Ascorbate is linked to the complex of SFBmNL_00758 [ulaA]/SFBmNL_01079 [ulaA] + SFBmNL_00757 [ulaC]/SFBmNL_01080 [ulaC] + SFBmNL_00759 [ulaB]/SFBmNL_01078 [ulaB] (relation type not given).
Cellobiose/Chitobiose is linked to the complex of SFBmNL_01072 [celB]/SFBmNL_01088 [celB] + SFBmNL_01073 [celA] + SFBmNL_01041 [celC] (relation type not given).

Genes
ptsI (SFBmNL_01430): Phosphoenolpyruvate-protein phosphotransferase of PTS system [K08483; EC 2.7.3.9]
hpr (SFBmNL_00794): Phosphotransferase system, phosphocarrier protein HPr [K02784]
SFBmNL_00740: PTS system, beta-glucoside-specific IIABC components [K02757; EC 2.7.1.-]
SFBmNL_00752: PTS system, beta-glucoside-specific IIABC components [K02757; EC 2.7.1.-]
SFBmNL_00221: PTS system, mannitol-specific IIBC components [K02800; EC 2.7.1.197]
SFBmNL_01041: PTS system, cellobiose-specific IIA component [K02759; EC 2.7.1.196, 2.7.1.205]
SFBmNL_01073: PTS system, cellobiose-specific IIB component [K02760; EC 2.7.1.196, 2.7.1.205]
SFBmNL_01072: PTS system, cellobiose-specific IIC component [K02761]
SFBmNL_01088: PTS system, cellobiose-specific IIC component [K02761]
SFBmNL_00367: PTS system, mannose-specific IIAB components [K02794; EC 2.7.1.191]
SFBmNL_00368: PTS system, mannose-specific IIC component [K02795]
SFBmNL_00369: PTS system, mannose-specific IID component [K02796]
SFBmNL_00757: Hypothetical protein [K02821; EC 2.7.1.194]
SFBmNL_01080: Ascorbate-specific PTS system, EIIA component [K02821; EC 2.7.1.194]
SFBmNL_00759: Hypothetical protein [K02822; EC 2.7.1.194]
SFBmNL_01078: Ascorbate-specific PTS system, EIIB component [K02822; EC 2.7.1.194]
SFBmNL_00758: Hypothetical protein [K03475]
SFBmNL_01079: Ascorbate-specific PTS system, EIIC component [K03475]
SFBmNL_00690: PTS system, fructose-specific IIABC components [K02770; EC 2.7.1.202]
SFBmNL_00691: 1-phosphofructokinase [K00882; EC 2.7.1.56]

The pathway described above: Phosphotransferase system (PTS) - Candidatus Arthromitus sp. SFB-mouse-NL
KEGG pathway aso02060
Class: Environmental Information Processing > Membrane transport
